One subsystem of AGORA 1.03 Eubacterium siraeum DSM 15702, a genome-scale metabolic model of Eubacterium siraeum DSM 15702: 5 reactions and 4 genes.

1. Oxaloacetate Decarboxylase, EC 1.1.1.38, 1.1.1.40, 4.1.1.3
   proton + Oxaloacetate => carbon dioxide + pyruvate  (cytosol)
   Genes: 428128.7.peg.1130 or 428128.7.peg.2267

2. Propanoate:CoA ligase (AMP-forming) irreversible
   ATP + proton + propionate => Propinol adenylate + Diphosphate  (cytosol)
   Genes: 428128.7.peg.277

3. Propinol Adenylate:Coa Ligase (AMP-Forming) Ec:6.2.1.17 Ec:6.2.1.1
   Propinol adenylate + Coenzyme A <=> AMP + proton + Propanoyl-CoA  (cytosol)
   Genes: 428128.7.peg.277

4. Isocitrate:NADP+ Oxidoreductase (Decarboxylating) Ec:1.1.1.42
   Isocitrate + Nicotinamide adenine dinucleotide phosphate <=> oxalatosuccinate(3-) + proton + Nicotinamide adenine dinucleotide phosphate - reduced  (cytosol)
   Genes: 428128.7.peg.359

5. Oxalosuccinate:NADP+ Oxidoreductase (Decarboxylating) Ec:1.1.1.42
   oxalatosuccinate(3-) + proton => 2-Oxoglutarate + carbon dioxide  (cytosol)
   Genes: 428128.7.peg.359

Genes: 428128.7.peg.1130, 428128.7.peg.2267, 428128.7.peg.359, 428128.7.peg.277

Subsystem: Unassigned